formaldehyde assimilation I (serine pathway) in an organism or community that the file does not name
Subsystem of HS (PaulineGHG/aucomana), a genome-scale metabolic model of an organism or community that the file does not name. It holds 8 reactions and 15 genes.

1. glycerate kinase (GKI-RXN)
   D-glycerate + ATP -> H+ + 2-phospho-D-glycerate + ADP  (cytosol)
   Genes: (CP000802_1_0587) or (CP000802_1_3313)

2. phosphopyruvate hydratase (2PGADEHYDRAT-RXN)
   2-phospho-D-glycerate <-> H2O + phosphoenolpyruvate  (cytosol)
   Genes: (CP000802_1_2914) or (CP000802_1_1646)

3. phosphoenolpyruvate carboxylase (PEPCARBOX-RXN)
   phosphoenolpyruvate + hydrogencarbonate -> phosphate + oxaloacetate  (cytosol)
   Genes: CP000802_1_4189

4. malate/L-lactate dehydrogenase (MALATE-DEH-RXN)
   (S)-malate + NAD+ <-> oxaloacetate + NADH + H+  (cytosol)
   Genes: (CP000802_1_0853) or (CP000802_1_2338) or (CP000802_1_1557) or (CP000802_1_3427) or (CP000802_1_3782)

5. 2,3-bisphosphoglycerate-independent phosphoglycerate mutase (RXN-15513)
   2-phospho-D-glycerate <-> 3-phospho-D-glycerate  (cytosol)
   Genes: (CP000802_1_0806) or (CP000802_1_3826) or (CP000802_1_4629)

6. serine hydroxymethyltransferase (GLYOHMETRANS-RXN)
   L-serine + a tetrahydrofolate <-> a 5,10-methylenetetrahydrofolate + glycine + H2O  (cytosol)
   Genes: CP000802_1_2694

7. D-Glycerate:NADP+ 2-oxidoreductase (HYDROXYPYRUVATE-REDUCTASE-RXN)
   D-glycerate + NAD(P)+ <-> hydroxypyruvate + NAD(P)H + H+  (cytosol)
   Genes: CP000802_1_3757

8. formaldehyde thf binding (RXN-2881)
   formaldehyde + a tetrahydrofolate -> a 5,10-methylenetetrahydrofolate + H2O  (cytosol)